Thiamine metabolism in Lactiplantibacillus plantarum 19L3
Subsystem of Lactobacillus plantarum 19L3 (Tjmoutinho/Lactobacillus), a genome-scale metabolic model of Lactiplantibacillus plantarum 19L3. It holds 8 reactions and 7 genes.
The model file names no subsystems; reactions are grouped by the subsystem or pathway that their identifiers have in BiGG, VMH, KEGG or MetaCyc, so a group may be only a fragment of its pathway.

reaction | equation | compartment | EC | gene rule | PMID
ATP:thiamine diphosphotransferase | ATP + Thiamin <=> AMP + TPP + H+ | cytosol | 2.7.6.2 | 1399793_._4_._peg_._2976 | -
ATP:thiamin-phosphate phosphotransferase | ATP + H+ + Thiamine phosphate <=> ADP + TPP | cytosol | 2.7.4.16 | 1399793_._4_._peg_._2792 | -
Thiamin hydrolase | H2O + Thiamin => H+ + Toxopyrimidine + 4-Methyl-5--2-hydroxyethyl-thiazole | cytosol | 3.5.99.2 | 1399793_._4_._peg_._424 | -
ATP:4-amino-5-hydroxymethyl-2-methylpyrimidine 5-phosphotransferase | ATP + Toxopyrimidine <=> ADP + H+ + 4-Amino-5-phosphomethyl-2-methylpyrimidine | cytosol | 2.7.1.49 | 1399793_._4_._peg_._116 | -
ATP:4-amino-2-methyl-5-phosphomethylpyrimidine phosphotransferase | ATP + H+ + 4-Amino-5-phosphomethyl-2-methylpyrimidine <=> ADP + 4-Amino-2-methyl-5-diphosphomethylpyrimidine | cytosol | 2.7.4.7 | 1399793_._4_._peg_._116 | -
2-methyl-4-amino-5-hydroxymethylpyrimidine-diphosphate:4-methyl-5-(2-phosphoethyl)-thiazole 2-methyl-4-aminopyridine-5-methenyltransferase | 4-Methyl-5--2-phosphoethyl-thiazole + 4-Amino-2-methyl-5-diphosphomethylpyrimidine <=> PPi + Thiamine phosphate | cytosol | 2.5.1.3 | 1399793_._4_._peg_._117 | -
ATP:4-methyl-5-(2-hydroxyethyl)-thiazole 2-phosphotransferase | ATP + 4-Methyl-5--2-hydroxyethyl-thiazole <=> ADP + H+ + 4-Methyl-5--2-phosphoethyl-thiazole | cytosol | 2.7.1.50 | 1399793_._4_._peg_._115 | -
1-Deoxy-D-xylulose-5-phosphate pyruvate-lyase (carboxylating) | Pyruvate + H+ + Glyceraldehyde3-phosphate => CO2 + 1-deoxy-D-xylulose5-phosphate | cytosol | 2.2.1.7 | 1399793_._4_._peg_._1783 | -